Path2Models BMID000000141453: Terpenoid backbone biosynthesis
Organism: Mycobacterium leprae (strain Br4923)
16 reactions and 22 genes.
The model assigns no subsystems; reactions are grouped by the KEGG pathway of their KEGG reaction, so a group may be only a fragment of its pathway. Arrows are two-way because the pipeline did not curate directions.

reaction | equation | compartment | EC | gene rule | PMID
MNXR341_i: Acetyl-CoA:acetyl-CoA C-acetyltransferase | CoA + acetoacetyl-CoA(4-) ⇌ 2 acetyl-CoA(4-) | intracellular | 2.3.1.16, 2.3.1.9 | MLBr_01158 or MLBr_02162 or MLBr_02564 | -
MNXR1819_i: 1-Deoxy-D-xylulose-5-phosphate pyruvate-lyase (carboxylating) | H(+) + pyruvate + D-glyceraldehyde 3-phosphate ⇌ CO(2) + 1-deoxy-D-xylulose 5-phosphate(2-) | intracellular | 2.2.1.7 | MLBr_01038 or MetaCyc_GJP6_1055_MONOMER | -
MNXR1818_i: 1-Deoxy-D-xylulose-5-phosphate isomeroreductase | H(+) + NADPH + 1-deoxy-D-xylulose 5-phosphate(2-) ⇌ 2-C-methyl-D-erythritol 4-phosphate(2-) + NADP(+) | intracellular | 1.1.1.267 | MLBr_01583 or MetaCyc_GJP6_1615_MONOMER | -
MNXR3483_i: CTP: 2-C-Methyl-D-erythritol 4-phosphate cytidylyltransferase | H(+) + diphosphate(3-) + 4-CDP-2-C-methyl-D-erythritol(2-) ⇌ H(+) + 2-C-methyl-D-erythritol 4-phosphate(2-) + CTP(3-) | intracellular | 2.7.7.60 | MLBr_00321 or MetaCyc_GJP6_331_MONOMER | -
MNXR57608_i: dimethyallyl diphosphate:NADP+ oxidoreductase | Dimethylallyl diphosphate + H2O + NADP(+) ⇌ H(+) + NADPH + 1-hydroxy-2-methyl-2-(E)-butenyl 4-diphosphate | intracellular | 1.17.1.2 | MLBr_01938 or MetaCyc_GJP6_1981_MONOMER | -
MNXR57061_i: (E)-4-hydroxy-3-methylbut-2-en-1-yl-diphosphate:oxidized ferredoxin oxidoreductase (hydrating) | H(+) + 2-C-methyl-D-erythritol 2,4-cyclic diphosphate(2-) + 2 reduced ferredoxin ⇌ 2 oxidized ferredoxin + H2O + 1-hydroxy-2-methyl-2-(E)-butenyl 4-diphosphate | intracellular | 1.17.7.1 | MLBr_01581 or MetaCyc_GJP6_1613_MONOMER | -
MNXR55241_i: R08210 | Dimethylallyl diphosphate + H2O + NAD(+) ⇌ H(+) + NADH(2-) + 1-hydroxy-2-methyl-2-(E)-butenyl 4-diphosphate | intracellular | 1.17.1.2 | MLBr_01938 | -
MNXR57060_i: isopentenyl-diphosphate:NAD(P)+ oxidoreductase | H2O + NADP(+) + Isopentenyl diphosphate ⇌ H(+) + NADPH + 1-hydroxy-2-methyl-2-(E)-butenyl 4-diphosphate | intracellular | 1.17.1.2 | MLBr_01938 or MetaCyc_GJP6_1981_MONOMER | -
MNXR55660_i: isopentenyl-diphosphate:NAD+ oxidoreductase | H2O + NAD(+) + Isopentenyl diphosphate ⇌ H(+) + NADH(2-) + 1-hydroxy-2-methyl-2-(E)-butenyl 4-diphosphate | intracellular | 1.17.1.2 | MLBr_01938 | -
MNXR1102_i: ATP:4-(Cytidine 5'-diphospho)-2-C-methyl-D-erythritol 2-phosphotransferase | H(+) + 4-CDP-2-C-methyl-D-erythritol 2-phosphate + ADP ⇌ 4-CDP-2-C-methyl-D-erythritol(2-) + ATP | intracellular | 2.7.1.148 | MLBr_00242 or MetaCyc_GJP6_250_MONOMER | -
MNXR3474_i: 2-Phospho-4-(cytidine 5'-diphospho)-2-C-methyl-D-erythritol CMP-lyase (cyclizing) | 4-CDP-2-C-methyl-D-erythritol 2-phosphate ⇌ 2-C-methyl-D-erythritol 2,4-cyclic diphosphate(2-) + CMP | intracellular | 4.6.1.12 | MLBr_00322 or MetaCyc_GJP6_332_MONOMER | -
MNXR55657_i: Isopentenyl-diphosphate delta3-delta2-isomerase | Dimethylallyl diphosphate ⇌ Isopentenyl diphosphate | intracellular | 5.3.3.2 | - | -
MNXR57259_i: Z-farnesyl diphosphate synthase | 3 H(+) + Geranyl diphosphate + Isopentenyl diphosphate ⇌ diphosphate(3-) + (2Z,6E)-Farnesyl diphosphate | intracellular | 2.5.1.68 | MLBr_02467 | -
MNXR57410_i: (2Z,6E)-farnesyl-diphosphate:isopentenyl-diphosphate farnesylcistransferase (adding 7 isopentenyl units) | 7 Isopentenyl diphosphate + (2Z,6E)-Farnesyl diphosphate ⇌ 7 diphosphate(3-) + ω, mono-trans,octa-cis-decaprenyl diphosphate | intracellular | 2.5.1.86 | MLBr_00634 | -
MNXR57009_i: (2E,6E)-farnesyl-diphosphate:isopentenyl-diphosphate farnesyltranstransferase (adding 4 isopentenyl units) | Farnesyl diphosphate + 4 Isopentenyl diphosphate ⇌ 4 diphosphate(3-) + all-trans-Heptaprenyl diphosphate | intracellular | 2.5.1.30 | MLBr_02277 | -
MNXR55990_i: (2E,6E)-farnesyl-diphosphate:isopentenyl-diphosphate cistransferase (adding 8 isopentenyl units) | Farnesyl diphosphate + 8 Isopentenyl diphosphate ⇌ 8 diphosphate(3-) + Undecaprenyl diphosphate | intracellular | 2.5.1.31 | MetaCyc_GJP6_2039_MONOMER or MetaCyc_GJP6_646_MONOMER | -

Genes: MLBr_01158, MLBr_02162, MLBr_02564, MLBr_01038, MetaCyc_GJP6_1055_MONOMER, MLBr_01583, MetaCyc_GJP6_1615_MONOMER, MLBr_00321, MetaCyc_GJP6_331_MONOMER, MLBr_00242, MetaCyc_GJP6_250_MONOMER, MLBr_00322, MetaCyc_GJP6_332_MONOMER, MLBr_01581, MetaCyc_GJP6_1613_MONOMER, MLBr_01938, MetaCyc_GJP6_1981_MONOMER, MLBr_02467, MLBr_02277, MLBr_00634, MetaCyc_GJP6_2039_MONOMER, MetaCyc_GJP6_646_MONOMER